Transport, Inner Membrane in Cardiobacterium valvarum F0432
Subsystem of EMBL GEMs Cardiobacterium valvarum F0432, a genome-scale metabolic model of Cardiobacterium valvarum F0432. It holds 105 reactions and 52 genes.
The model file names no subsystems; reactions are grouped by the subsystem or pathway that their identifiers have in BiGG, VMH, KEGG or MetaCyc, so a group may be only a fragment of its pathway.

reaction | equation | compartment | EC | gene rule | PMID
2,3-diaminopropionate transport in via proton symport | 2,3-diaminopropionate [periplasm] + H+ [periplasm] => 2,3-diaminopropionate [cytosol] + H+ [cytosol] | several | - | - | -
3-hydroxypropionate transport via proton symport (periplasm) | 3-Hydroxypropanoate [cytosol] + H+ [cytosol] => 3-Hydroxypropanoate [periplasm] + H+ [periplasm] | several | - | - | -
4 hydroxyphenylacetate transport in via proton symport periplasm | H+ [periplasm] + 4-Hydroxyphenylacetate [periplasm] => H+ [cytosol] + 4-Hydroxyphenylacetate [cytosol] | several | - | WP_083826215.1 | -
Adenine transport via proton symport (reversible) (periplasm) | Adenine [periplasm] + H+ [periplasm] <=> Adenine [cytosol] + H+ [cytosol] | several | - | WP_006985448.1 | -
Allantoin transport in via proton symport (periplasm) | Allantoin [periplasm] + H+ [periplasm] <=> Allantoin [cytosol] + H+ [cytosol] | several | - | WP_006984290.1 | -
L-aspartate transport via ABC system (periplasm) | ATP [cytosol] + H2O [cytosol] + L-Aspartate [periplasm] => ADP [cytosol] + L-Aspartate [cytosol] + H+ [cytosol] + Phosphate [cytosol] | several | 3.6.3.21 | WP_006985493.1 and WP_006986112.1 and WP_006986113.1 and WP_006986114.1 | -
L-asparate transport via proton symport (3 H) (periplasm) | L-Aspartate [periplasm] + 3 H+ [periplasm] => L-Aspartate [cytosol] + 3 H+ [cytosol] | several | - | WP_040389171.1 or WP_040389285.1 | -
Chitobiose transport via PEP:Pyr PTS (periplasm) | Phosphoenolpyruvate [cytosol] + N,N'-diacetylchitobiose [periplasm] => Diacetylchitobiose-6-phosphate [cytosol] + Pyruvate [cytosol] | several | - | WP_006984424.1 | -
CO2 transporter via diffusion (periplasm) | CO2 [periplasm] <=> CO2 [cytosol] | several | - | none (spontaneous) | -
L-carnitine outward transport (H+ antiport) | L-Carnitine [periplasm] + H+ [periplasm] <=> L-Carnitine [cytosol] + H+ [cytosol] | several | - | - | -
L-cysteine export via facilitated transport | L-Cysteine [cytosol] => L-Cysteine [periplasm] | several | - | WP_006986203.1 | -
D-alanine transport in via proton symport (periplasm) | D-Alanine [periplasm] + H+ [periplasm] => D-Alanine [cytosol] + H+ [cytosol] | several | - | - | -
Deoxy D ribose transport via proton symport periplasm | H+ [periplasm] + Deoxyribose [periplasm] <=> H+ [cytosol] + Deoxyribose [cytosol] | several | - | WP_006985607.1 | -
Ethanol reversible transport via diffusion (periplasm) | Ethanol [periplasm] <=> Ethanol [cytosol] | several | - | none (spontaneous) | -
Iron (II) transport via ABC system (GTP) (periplasm) | GTP [cytosol] + H2O [cytosol] + Fe2+ [periplasm] => Fe2+ [cytosol] + GDP [cytosol] + H+ [cytosol] + Phosphate [cytosol] | several | - | WP_006984539.1 | -
Iron (III) transport via ABC system (GTP) (periplasm) | GTP [cytosol] + H2O [cytosol] + Fe3+ [periplasm] => Fe3+ [cytosol] + GDP [cytosol] + H+ [cytosol] + Phosphate [cytosol] | several | - | WP_006984539.1 | -
Ferrioxamine B fe transport via ABC system periplasm | ATP [cytosol] + H2O [cytosol] + Ferrioxamine-B-fe [periplasm] => ADP [cytosol] + H+ [cytosol] + Phosphate [cytosol] + Ferrioxamine-B-fe [cytosol] | several | - | - | -
Ferrioxamine B facilitated transport periplasm | Ferrioxamine-B [periplasm] <=> Ferrioxamine-B [cytosol] | several | - | - | -
Ferrioxamine G fe transport via ABC system periplasm | ATP [cytosol] + H2O [cytosol] + Ferrioxamine-G-fe [periplasm] => ADP [cytosol] + H+ [cytosol] + Phosphate [cytosol] + Ferrioxamine-G-fe [cytosol] | several | - | - | -
Ferrioxamine G facilitated transport periplasm | Ferrioxamine-G [periplasm] <=> Ferrioxamine-G [cytosol] | several | - | - | -
Fructose transport via PEP:Pyr PTS (f6p generating) (periplasm) | Phosphoenolpyruvate [cytosol] + D-Fructose [periplasm] => D-Fructose 6-phosphate [cytosol] + Pyruvate [cytosol] | several | - | (WP_006984423.1 and WP_006984521.1 and WP_006984522.1 and WP_006984523.1) or (WP_006984423.1 and WP_006984424.1 and WP_006984521.1 and WP_006984522.1 and WP_006984523.1) | -
Fumarate transport via proton symport (3 H) (periplasm) | Fumarate [periplasm] + 3 H+ [periplasm] => Fumarate [cytosol] + 3 H+ [cytosol] | several | - | WP_006984172.1 or WP_040389171.1 or WP_040389285.1 | -
Succinate:fumarate antiporter (periplasm) | Succinate [cytosol] + Fumarate [periplasm] <=> Fumarate [cytosol] + Succinate [periplasm] | several | - | WP_006984172.1 or WP_040389171.1 or WP_040389285.1 | -
Succintate transport via proton symport (3 H) (periplasm) | 3 H+ [periplasm] + Succinate [periplasm] => 3 H+ [cytosol] + Succinate [cytosol] | several | - | WP_040389171.1 or WP_040389285.1 | -
Tartrate/succinate antiporter (periplasm) | Succinate [cytosol] + L-tartrate [periplasm] <=> L-tartrate [cytosol] + Succinate [periplasm] | several | - | WP_006986974.1 | -
Sn-glycerol-3-phosphoethanolamine transport via ABC system (periplasm) | ATP [cytosol] + H2O [cytosol] + Sn-Glycero-3-phosphoethanolamine [periplasm] => ADP [cytosol] + Sn-Glycero-3-phosphoethanolamine [cytosol] + H+ [cytosol] + Phosphate [cytosol] | several | - | - | -
D-gluconate transport via proton symport, reversible (periplasm) | D-Gluconate [periplasm] + H+ [periplasm] <=> D-Gluconate [cytosol] + H+ [cytosol] | several | - | WP_006985277.1 | -
D-glucose transport via PEP:Pyr PTS (periplasm) | Phosphoenolpyruvate [cytosol] + D-Glucose [periplasm] => D-Glucose 6-phosphate [cytosol] + Pyruvate [cytosol] | several | - | (WP_006984423.1 and WP_006984521.1 and WP_006984522.1 and WP_006984523.1) or (WP_006984423.1 and WP_006984424.1 and WP_006984521.1 and WP_006984522.1 and WP_006984523.1) | -
D-glucuronate transport via proton symport, reversible (periplasm) | D-Glucuronate [periplasm] + H+ [periplasm] <=> D-Glucuronate [cytosol] + H+ [cytosol] | several | - | - | -
L-glutamate transport via ABC system (periplasm) | ATP [cytosol] + H2O [cytosol] + L-Glutamate [periplasm] => ADP [cytosol] + L-Glutamate [cytosol] + H+ [cytosol] + Phosphate [cytosol] | several | 3.6.3.21 | WP_006985493.1 and WP_006986112.1 and WP_006986113.1 and WP_006986114.1 | -
Na+/glutamate symport (periplasm) | L-Glutamate [periplasm] + Sodium [periplasm] => L-Glutamate [cytosol] + Sodium [cytosol] | several | - | WP_006985653.1 | -
Glycerol-3-phosphate : phosphate antiporter (periplasm) | Phosphate [cytosol] + Glycerol 3-phosphate [periplasm] => Glycerol 3-phosphate [cytosol] + Phosphate [periplasm] | several | - | WP_040388784.1 | -
Glycolate transport via proton symport, reversible (periplasm) | Glycolate [periplasm] + H+ [periplasm] <=> Glycolate [cytosol] + H+ [cytosol] | several | - | WP_040389063.1 | -
Glycerol transport via channel (periplasm) | Glycerol [cytosol] <=> Glycerol [periplasm] | several | - | none (spontaneous) | -
H2O transport via diffusion (periplasm) | H2O [periplasm] <=> H2O [cytosol] | several | - | none (spontaneous) | -
Hydrogen transport diffusion (periplasm) | H2 [periplasm] <=> H2 [cytosol] | several | - | none (spontaneous) | -
L-histidine transport via ABC system (periplasm) | ATP [cytosol] + H2O [cytosol] + L-Histidine [periplasm] => ADP [cytosol] + H+ [cytosol] + L-Histidine [cytosol] + Phosphate [cytosol] | several | 3.6.3.21 | WP_006985493.1 and WP_006986112.1 and WP_006986113.1 and WP_006986114.1 | -
L-isoleucine transport via ABC system (periplasm) | ATP [cytosol] + H2O [cytosol] + L-Isoleucine [periplasm] => ADP [cytosol] + H+ [cytosol] + L-Isoleucine [cytosol] + Phosphate [cytosol] | several | - | WP_006985493.1 and WP_006986112.1 and WP_006986113.1 and WP_006986114.1 | -
KDO(2)-lipid IV A transport via ABC system (periplasm) | ATP [cytosol] + H2O [cytosol] + KDO(2)-lipid IV(A) [cytosol] => ADP [cytosol] + H+ [cytosol] + Phosphate [cytosol] + KDO(2)-lipid IV(A) [periplasm] | several | - | WP_006984527.1 or WP_006985148.1 | -
L-alanyl-L-glutamate transport in via proton symport (periplasm) | L-alanine-L-glutamate [periplasm] + H+ [periplasm] => L-alanine-L-glutamate [cytosol] + H+ [cytosol] | several | - | WP_006986339.1 or WP_006986340.1 | -
L-leucine transport via ABC system (periplasm) | ATP [cytosol] + H2O [cytosol] + L-Leucine [periplasm] => ADP [cytosol] + H+ [cytosol] + L-Leucine [cytosol] + Phosphate [cytosol] | several | - | WP_006985493.1 and WP_006986112.1 and WP_006986113.1 and WP_006986114.1 | -
Malate transport via proton symport (3 H) (periplasm) | 3 H+ [periplasm] + L-Malate [periplasm] => 3 H+ [cytosol] + L-Malate [cytosol] | several | - | WP_040389171.1 or WP_040389285.1 | -
Methanol reversible transport via diffusion (periplasm) | Methanol [periplasm] <=> Methanol [cytosol] | several | - | none (spontaneous) | -
L-methionine transport via ABC system (periplasm) | ATP [cytosol] + H2O [cytosol] + L-Methionine [periplasm] => ADP [cytosol] + H+ [cytosol] + L-Methionine [cytosol] + Phosphate [cytosol] | several | - | (WP_006985323.1 and WP_006985324.1) or (WP_006985323.1 and WP_006985324.1 and WP_006985325.1) or (WP_006985493.1 and WP_006986112.1 and WP_006986113.1 and WP_006986114.1) | -
Oxalate:Formate antiporter (periplasm) | Formate [cytosol] + Oxalate [periplasm] <=> Oxalate [cytosol] + Formate [periplasm] | several | - | - | -
Phosphatidate transport via ABC system (n-C12:0, periplasm) | ATP [cytosol] + H2O [cytosol] + 1,2-didodecanoyl-sn-glycerol 3-phosphate [cytosol] => ADP [cytosol] + H+ [cytosol] + Phosphate [cytosol] + 1,2-didodecanoyl-sn-glycerol 3-phosphate [periplasm] | several | - | WP_006984527.1 or WP_006985148.1 | -
Phosphatidate transport via ABC system (n-C14:0, periplasm) | ATP [cytosol] + H2O [cytosol] + 1,2-ditetradecanoyl-sn-glycerol 3-phosphate [cytosol] => ADP [cytosol] + H+ [cytosol] + Phosphate [cytosol] + 1,2-ditetradecanoyl-sn-glycerol 3-phosphate [periplasm] | several | - | WP_006984527.1 or WP_006985148.1 | -
Phosphatidate transport via ABC system (n-C14:1, periplasm) | ATP [cytosol] + H2O [cytosol] + 1,2-ditetradec-7-enoyl-sn-glycerol 3-phosphate [cytosol] => ADP [cytosol] + H+ [cytosol] + Phosphate [cytosol] + 1,2-ditetradec-7-enoyl-sn-glycerol 3-phosphate [periplasm] | several | - | WP_006984527.1 or WP_006985148.1 | -
Phosphatidate transport via ABC system (n-C16:0, periplasm) | ATP [cytosol] + H2O [cytosol] + 1,2-dihexadecanoyl-sn-glycerol 3-phosphate [cytosol] => ADP [cytosol] + H+ [cytosol] + Phosphate [cytosol] + 1,2-dihexadecanoyl-sn-glycerol 3-phosphate [periplasm] | several | - | WP_006984527.1 or WP_006985148.1 | -
Phosphatidate transport via ABC system (n-C16:1, periplasm) | ATP [cytosol] + H2O [cytosol] + 1,2-dihexadec-9-enoyl-sn-glycerol 3-phosphate [cytosol] => ADP [cytosol] + H+ [cytosol] + Phosphate [cytosol] + 1,2-dihexadec-9-enoyl-sn-glycerol 3-phosphate [periplasm] | several | - | WP_006984527.1 or WP_006985148.1 | -
Phosphatidate transport via ABC system (n-C18:0, periplasm) | ATP [cytosol] + H2O [cytosol] + 1,2-dioctadecanoyl-sn-glycerol 3-phosphate [cytosol] => ADP [cytosol] + H+ [cytosol] + Phosphate [cytosol] + 1,2-dioctadecanoyl-sn-glycerol 3-phosphate [periplasm] | several | - | WP_006984527.1 or WP_006985148.1 | -
Phosphatidate transport via ABC system (n-C18:1, periplasm) | ATP [cytosol] + H2O [cytosol] + 1,2-dioctadec-11-enoyl-sn-glycerol 3-phosphate [cytosol] => ADP [cytosol] + H+ [cytosol] + Phosphate [cytosol] + 1,2-dioctadec-11-enoyl-sn-glycerol 3-phosphate [periplasm] | several | - | WP_006984527.1 or WP_006985148.1 | -
Phenylacetic acid transport via sodium symport MSF | Sodium [periplasm] + Phenylacetic acid [periplasm] <=> Sodium [cytosol] + Phenylacetic acid [cytosol] | several | - | - | -
Phosphatidylethanolamine transport via ABC system (n-C12:0, periplasm) | ATP [cytosol] + H2O [cytosol] + Phosphatidylethanolamine (didodecanoyl, n-C12:0) [cytosol] => ADP [cytosol] + H+ [cytosol] + Phosphate [cytosol] + Phosphatidylethanolamine (didodecanoyl, n-C12:0) [periplasm] | several | - | WP_006984527.1 or WP_006985148.1 | -
Phosphatidylethanolamine transport via ABC system (n-C14:0, periplasm) | ATP [cytosol] + H2O [cytosol] + Phosphatidylethanolamine (ditetradecanoyl, n-C14:0) [cytosol] => ADP [cytosol] + H+ [cytosol] + Phosphate [cytosol] + Phosphatidylethanolamine (ditetradecanoyl, n-C14:0) [periplasm] | several | - | WP_006984527.1 or WP_006985148.1 | -
Phosphatidylethanolamine transport via ABC system (n-C14:1, periplasm) | ATP [cytosol] + H2O [cytosol] + Phosphatidylethanolamine (ditetradec-7-enoyl, n-C14:1) [cytosol] => ADP [cytosol] + H+ [cytosol] + Phosphate [cytosol] + Phosphatidylethanolamine (ditetradec-7-enoyl, n-C14:1) [periplasm] | several | - | WP_006984527.1 or WP_006985148.1 | -
Phosphatidylethanolamine transport via ABC system (n-C16:0, periplasm) | ATP [cytosol] + H2O [cytosol] + Phosphatidylethanolamine (dihexadecanoyl, n-C16:0) [cytosol] => ADP [cytosol] + H+ [cytosol] + Phosphate [cytosol] + Phosphatidylethanolamine (dihexadecanoyl, n-C16:0) [periplasm] | several | - | WP_006984527.1 or WP_006985148.1 | -
Phosphatidylethanolamine transport via ABC system (n-C16:1, periplasm) | ATP [cytosol] + H2O [cytosol] + Phosphatidylethanolamine (dihexadec-9enoyl, n-C16:1) [cytosol] => ADP [cytosol] + H+ [cytosol] + Phosphate [cytosol] + Phosphatidylethanolamine (dihexadec-9enoyl, n-C16:1) [periplasm] | several | - | WP_006984527.1 or WP_006985148.1 | -
Phosphatidylethanolamine transport via ABC system (n-C18:0, periplasm) | ATP [cytosol] + H2O [cytosol] + Phosphatidylethanolamine (dioctadecanoyl, n-C18:0) [cytosol] => ADP [cytosol] + H+ [cytosol] + Phosphate [cytosol] + Phosphatidylethanolamine (dioctadecanoyl, n-C18:0) [periplasm] | several | - | WP_006984527.1 or WP_006985148.1 | -
Phosphatidylethanolamine transport via ABC system (n-C18:1, periplasm) | ATP [cytosol] + H2O [cytosol] + Phosphatidylethanolamine (dioctadec-11-enoyl, n-C18:1) [cytosol] => ADP [cytosol] + H+ [cytosol] + Phosphate [cytosol] + Phosphatidylethanolamine (dioctadec-11-enoyl, n-C18:1) [periplasm] | several | - | WP_006984527.1 or WP_006985148.1 | -
Phosphatidylglycerol transport via ABC system (n-C12:0, periplasm) | ATP [cytosol] + H2O [cytosol] + Phosphatidylglycerol (didodecanoyl, n-C12:0) [cytosol] => ADP [cytosol] + H+ [cytosol] + Phosphate [cytosol] + Phosphatidylglycerol (didodecanoyl, n-C12:0) [periplasm] | several | - | WP_006984527.1 or WP_006985148.1 | -
Phosphatidylglycerol transport via ABC system (n-C14:0, periplasm) | ATP [cytosol] + H2O [cytosol] + Phosphatidylglycerol (ditetradecanoyl, n-C14:0) [cytosol] => ADP [cytosol] + H+ [cytosol] + Phosphate [cytosol] + Phosphatidylglycerol (ditetradecanoyl, n-C14:0) [periplasm] | several | - | WP_006984527.1 or WP_006985148.1 | -
Phosphatidylglycerol transport via ABC system (n-C14:1, periplasm) | ATP [cytosol] + H2O [cytosol] + Phosphatidylglycerol (ditetradec-7-enoyl, n-C14:1) [cytosol] => ADP [cytosol] + H+ [cytosol] + Phosphate [cytosol] + Phosphatidylglycerol (ditetradec-7-enoyl, n-C14:1) [periplasm] | several | - | WP_006984527.1 or WP_006985148.1 | -
Phosphatidylglycerol transport via ABC system (n-C16:0, periplasm) | ATP [cytosol] + H2O [cytosol] + Phosphatidylglycerol (dihexadecanoyl, n-C16:0) [cytosol] => ADP [cytosol] + H+ [cytosol] + Phosphate [cytosol] + Phosphatidylglycerol (dihexadecanoyl, n-C16:0) [periplasm] | several | - | WP_006984527.1 or WP_006985148.1 | -
Phosphatidylglycerol transport via ABC system (n-C16:1, periplasm) | ATP [cytosol] + H2O [cytosol] + Phosphatidylglycerol (dihexadec-9-enoyl, n-C16:1) [cytosol] => ADP [cytosol] + H+ [cytosol] + Phosphate [cytosol] + Phosphatidylglycerol (dihexadec-9-enoyl, n-C16:1) [periplasm] | several | - | WP_006984527.1 or WP_006985148.1 | -
Phosphatidylglycerol transport via ABC system (n-C18:0, periplasm) | ATP [cytosol] + H2O [cytosol] + Phosphatidylglycerol (dioctadecanoyl, n-C18:0) [cytosol] => ADP [cytosol] + H+ [cytosol] + Phosphate [cytosol] + Phosphatidylglycerol (dioctadecanoyl, n-C18:0) [periplasm] | several | - | WP_006984527.1 or WP_006985148.1 | -
Phosphatidylglycerol transport via ABC system (n-C18:1, periplasm) | ATP [cytosol] + H2O [cytosol] + Phosphatidylglycerol (dioctadec-11-enoyl, n-C18:1) [cytosol] => ADP [cytosol] + H+ [cytosol] + Phosphate [cytosol] + Phosphatidylglycerol (dioctadec-11-enoyl, n-C18:1) [periplasm] | several | - | WP_006984527.1 or WP_006985148.1 | -
Phosphatidylglycerophosphate transport via ABC system (n-C12:0, periplasm) | ATP [cytosol] + H2O [cytosol] + Phosphatidylglycerophosphate (didodecanoyl, n-C12:0) [cytosol] => ADP [cytosol] + H+ [cytosol] + Phosphate [cytosol] + Phosphatidylglycerophosphate (didodecanoyl, n-C12:0) [periplasm] | several | - | WP_006984527.1 or WP_006985148.1 | -
Phosphatidylglycerophosphate transport via ABC system (n-C14:0, periplasm) | ATP [cytosol] + H2O [cytosol] + Phosphatidylglycerophosphate (ditetradecanoyl, n-C14:0) [cytosol] => ADP [cytosol] + H+ [cytosol] + Phosphate [cytosol] + Phosphatidylglycerophosphate (ditetradecanoyl, n-C14:0) [periplasm] | several | - | WP_006984527.1 or WP_006985148.1 | -
Phosphatidylglycerophosphate transport via ABC system (n-C14:1, periplasm) | ATP [cytosol] + H2O [cytosol] + Phosphatidylglycerophosphate (ditetradec-7-enoyl, n-C14:1) [cytosol] => ADP [cytosol] + H+ [cytosol] + Phosphate [cytosol] + Phosphatidylglycerophosphate (ditetradec-7-enoyl, n-C14:1) [periplasm] | several | - | WP_006984527.1 or WP_006985148.1 | -
Phosphatidylglycerophosphate transport via ABC system (n-C16:0, periplasm) | ATP [cytosol] + H2O [cytosol] + Phosphatidylglycerophosphate (dihexadecanoyl, n-C16:0) [cytosol] => ADP [cytosol] + H+ [cytosol] + Phosphate [cytosol] + Phosphatidylglycerophosphate (dihexadecanoyl, n-C16:0) [periplasm] | several | - | WP_006984527.1 or WP_006985148.1 | -
Phosphatidylglycerophosphate transport via ABC system (n-C16:1, periplasm) | ATP [cytosol] + H2O [cytosol] + Phosphatidylglycerophosphate (dihexadec-9-enoyl, n-C16:1) [cytosol] => ADP [cytosol] + H+ [cytosol] + Phosphate [cytosol] + Phosphatidylglycerophosphate (dihexadec-9-enoyl, n-C16:1) [periplasm] | several | - | WP_006984527.1 or WP_006985148.1 | -
Phosphatidylglycerophosphate transport via ABC system (n-C18:0, periplasm) | ATP [cytosol] + H2O [cytosol] + Phosphatidylglycerophosphate (dioctadecanoyl, n-C18:0) [cytosol] => ADP [cytosol] + H+ [cytosol] + Phosphate [cytosol] + Phosphatidylglycerophosphate (dioctadecanoyl, n-C18:0) [periplasm] | several | - | WP_006984527.1 or WP_006985148.1 | -
Phosphatidylglycerophosphate transport via ABC system (n-C18:1, periplasm) | ATP [cytosol] + H2O [cytosol] + Phosphatidylglycerophosphate (dioctadec-11-enoyl, n-C18:1) [cytosol] => ADP [cytosol] + H+ [cytosol] + Phosphate [cytosol] + Phosphatidylglycerophosphate (dioctadec-11-enoyl, n-C18:1) [periplasm] | several | - | WP_006984527.1 or WP_006985148.1 | -
Protoheme transport via ABC system (periplasm) | ATP [cytosol] + H2O [cytosol] + Protoheme [cytosol] => ADP [cytosol] + H+ [cytosol] + Phosphate [cytosol] + Protoheme [periplasm] | several | 3.6.3.41 | (WP_006985192.1 and WP_006986099.1 and WP_006987054.1) or (WP_006986964.1 and WP_006986965.1 and WP_040389494.1) | -
Na+/Propionate symporter (periplasm) | Sodium [periplasm] + Propionate (n-C3:0) [periplasm] => Sodium [cytosol] + Propionate (n-C3:0) [cytosol] | several | - | WP_006984442.1 | -
L-proline transport via ABC system (periplasm) | ATP [cytosol] + H2O [cytosol] + L-Proline [periplasm] => ADP [cytosol] + H+ [cytosol] + Phosphate [cytosol] + L-Proline [cytosol] | several | - | WP_006985493.1 and WP_006986112.1 and WP_006986113.1 and WP_006986114.1 | -
L-proline reversible transport via proton symport (periplasm) | H+ [periplasm] + L-Proline [periplasm] <=> H+ [cytosol] + L-Proline [cytosol] | several | - | - | -
Na+/Proline-L symporter (periplasm) | Sodium [periplasm] + L-Proline [periplasm] => Sodium [cytosol] + L-Proline [cytosol] | several | - | WP_006984442.1 | -
D-ribose transport via ABC system (periplasm) | ATP [cytosol] + H2O [cytosol] + D-Ribose [periplasm] => ADP [cytosol] + H+ [cytosol] + Phosphate [cytosol] + D-Ribose [cytosol] | several | 3.6.3.17 | WP_006985237.1 | -
L-serine reversible transport via proton symport (periplasm) | H+ [periplasm] + L-Serine [periplasm] <=> H+ [cytosol] + L-Serine [cytosol] | several | - | WP_006984426.1 | -
L-serine via sodium symport (periplasm) | Sodium [periplasm] + L-Serine [periplasm] => Sodium [cytosol] + L-Serine [cytosol] | several | - | WP_006984226.1 | -
D Tartrate facilitated transport periplasm | D-tartrate [periplasm] <=> D-tartrate [cytosol] | several | - | - | -
D-tartrate transport via proton symport (3 H) (periplasm) | 3 H+ [periplasm] + D-tartrate [periplasm] => 3 H+ [cytosol] + D-tartrate [cytosol] | several | - | WP_040389285.1 | -
L-threonine reversible transport via proton symport (periplasm) | H+ [periplasm] + L-Threonine [periplasm] <=> H+ [cytosol] + L-Threonine [cytosol] | several | - | - | -
L-threonine  via sodium symport (periplasm) | Sodium [periplasm] + L-Threonine [periplasm] => Sodium [cytosol] + L-Threonine [cytosol] | several | - | WP_006984226.1 | -
L-tryptophan reversible transport via proton symport (periplasm) | H+ [periplasm] + L-Tryptophan [periplasm] <=> H+ [cytosol] + L-Tryptophan [cytosol] | several | - | WP_006986770.1 | -
L-tyrosine reversible transport via proton symport (periplasm) | H+ [periplasm] + L-Tyrosine [periplasm] <=> H+ [cytosol] + L-Tyrosine [cytosol] | several | - | WP_006985033.1 | -
L-valine transport via ABC system (periplasm) | ATP [cytosol] + H2O [cytosol] + L-Valine [periplasm] => ADP [cytosol] + H+ [cytosol] + Phosphate [cytosol] + L-Valine [cytosol] | several | - | WP_006985493.1 and WP_006986112.1 and WP_006986113.1 and WP_006986114.1 | -
L-arabinose transport via proton symport (periplasm) | L-Arabinose [periplasm] + H+ [periplasm] <=> L-Arabinose [cytosol] + H+ [cytosol] | several | - | - | -
L-arabinose transport via proton antiport (periplasm) | L-Arabinose [cytosol] + H+ [periplasm] => H+ [cytosol] + L-Arabinose [periplasm] | several | - | WP_006985079.1 | -
L-arginine transport via ABC system (periplasm) | ATP [cytosol] + H2O [cytosol] + L-Arginine [periplasm] => ADP [cytosol] + L-Arginine [cytosol] + H+ [cytosol] + Phosphate [cytosol] | several | 3.6.3.21 | (WP_006984098.1 and WP_006984099.1 and WP_006984100.1 and WP_040388796.1) or (WP_006985493.1 and WP_006986112.1 and WP_006986113.1 and WP_006986114.1) | -
Arginine/ornithine antiporter (periplasm) | Ornithine [cytosol] + L-Arginine [periplasm] <=> L-Arginine [cytosol] + Ornithine [periplasm] | several | - | - | -
L-arginine transport out via proton antiport (cytoplasm to periplasm) | L-Arginine [cytosol] + H+ [periplasm] => H+ [cytosol] + L-Arginine [periplasm] | several | - | WP_006986169.1 | -
Ornithine transport via ABC system (periplasm) | ATP [cytosol] + H2O [cytosol] + Ornithine [periplasm] => ADP [cytosol] + H+ [cytosol] + Ornithine [cytosol] + Phosphate [cytosol] | several | 3.6.3.21 | WP_006984098.1 and WP_006984099.1 and WP_006984100.1 and WP_040388796.1 | -
D-arabinose transport via proton symport (periplasm) | H+ [periplasm] + D Arabinose [periplasm] => H+ [cytosol] + D Arabinose [cytosol] | several | - | WP_006985357.1 | -
D-arabinose transport via proton antiport (periplasm) | H+ [periplasm] + D Arabinose [cytosol] => H+ [cytosol] + D Arabinose [periplasm] | several | - | WP_006985079.1 | -
Indole transport via proton symport, irreversible (periplasm) | H+ [cytosol] + Indole [cytosol] => H+ [periplasm] + Indole [periplasm] | several | - | WP_006986330.1 or (WP_006986329.1 and WP_006986330.1) or (WP_006985137.1 and WP_006986329.1 and WP_006986330.1) | -
Indole transport via proton symport, reversible (periplasm) | H+ [periplasm] + Indole [periplasm] <=> H+ [cytosol] + Indole [cytosol] | several | - | WP_006986770.1 | -
Lactose transport via proton aniport (periplasm) | Lactose [cytosol] + H+ [periplasm] => H+ [cytosol] + Lactose [periplasm] | several | - | WP_006985079.1 | -
Lactose transport via proton symport (periplasm) | H+ [periplasm] + Lactose [periplasm] <=> H+ [cytosol] + Lactose [cytosol] | several | - | - | -
L-lysine transport via ABC system (periplasm) | ATP [cytosol] + H2O [cytosol] + L-Lysine [periplasm] => ADP [cytosol] + H+ [cytosol] + L-Lysine [cytosol] + Phosphate [cytosol] | several | 3.6.3.21 | WP_006984098.1 and WP_006984099.1 and WP_006984100.1 and WP_040388796.1 | -
L-lysine transport out via proton antiport (cytoplasm to periplasm) | L-Lysine [cytosol] + H+ [periplasm] => H+ [cytosol] + L-Lysine [periplasm] | several | - | WP_006986169.1 | -
Melibiose transport in via symport (periplasm) | H+ [periplasm] + Melibiose [periplasm] => H+ [cytosol] + Melibiose [cytosol] | several | - | - | -
Melibiose transport in via antiport (periplasm) | Melibiose [cytosol] + H+ [periplasm] => H+ [cytosol] + Melibiose [periplasm] | several | - | WP_006985079.1 | -